AGORA2 Enterococcus faecium HF50204: Starch and sucrose metabolism
Organism: Enterococcus faecium HF50204
10 reactions and 10 genes.

- cellobiose + Water → 2 D-glucose in the cytosol. 1,4-beta-D-Glucan glucohydrolase (EC 3.2.1.21), encoded by SSC_RS08170 or SSC_RS13935 or SSC_RS14855 or SSC_RS06855.
- Water + alpha-Methyl-D-glucoside ⇌ D-glucose + methanol in the cytosol. beta-glucosidase (methyl-alpha-D-glucoside) (EC 3.2.1.21), encoded by SSC_RS13935 or SSC_RS08170 or SSC_RS06855 or SSC_RS14855.
- Water + beta-Methylglucoside ⇌ D-glucose + methanol in the cytosol. beta-glucosidase (EC 3.2.1.21), encoded by SSC_RS06855 or SSC_RS14855 or SSC_RS08170 or SSC_RS13935.
- Maltose + hydrogenphosphate ⇌ beta D-Glucose 1-phosphate + D-glucose in the cytosol. Maltose phosphorylase (EC 2.4.1.8), encoded by (SSC_RS07255 or SSC_RS10000) and (SSC_RS10000 or SSC_RS07255).
- hydrogenphosphate + Trehalose ⇌ beta D-Glucose 1-phosphate + D-glucose in the cytosol. alpha,alpha-Trehalose:orthophosphate beta-D-glucosyltransferase (EC 2.4.1.64), encoded by (SSC_RS07255 or SSC_RS10000) and (SSC_RS10000 or SSC_RS07255).
- Water + Sucrose 6-phosphate → D-Fructose + D-Glucose 6-phosphate in the cytosol. beta-fructofuranosidase (EC 3.2.1.26), encoded by SSC_RS06645.
- Water + Maltose → 2 D-glucose in the cytosol. Alpha-Glucosidase (EC 3.2.1.20), encoded by SSC_RS12310.
- Water + Maltose 6-phosphate → D-Glucose 6-phosphate + D-glucose in the cytosol. maltose-6-phosphate hydrolase (EC 3.2.1.122), no gene assigned.
- Acetyl-CoA + Maltose ⇌ Acetyl-maltose + Coenzyme A in the cytosol. maltose O-acetyltransferase (EC 2.3.1.79), encoded by SSC_RS06250.
- Water + alpha,alpha-Trehalose 6-phosphate → D-Glucose 6-phosphate + D-glucose in the cytosol. trehalose-6-phosphate hydrolase (EC 3.2.1.93), encoded by SSC_RS07445.